Cysteine and methionine metabolism in Saccharomyces cerevisiae S288C
Subsystem of The Consensus Genome-Scale Metabolic Model of Yeast (hongzhonglu/digital_cell_course), a genome-scale metabolic model of Saccharomyces cerevisiae S288C. It holds 20 reactions and 23 genes.

1. 5'-methylthioadenosine phosphorylase, EC 2.4.2.28
   5'-S-methyl-5'-thioadenosine + phosphate => adenine + S-methyl-5-thio-alpha-D-ribose 1-phosphate  (cytoplasm)
   Genes: MEU1 [YLR017W]
   Evidence: PMID 14506228

2. 5-methylthioribose-1-phosphate isomerase
   S-methyl-5-thio-alpha-D-ribose 1-phosphate <=> S-methyl-5-thio-D-ribulose 1-phosphate  (cytoplasm)
   Genes: MRI1 [YPR118W]
   Evidence: PMID 14506228

3. 5-methylthio-5-deoxy-D-ribulose 1-phosphate dehydratase
   S-methyl-5-thio-D-ribulose 1-phosphate => 5-(methylsulfanyl)-2,3-dioxopentyl phosphate + H2O  (cytoplasm)
   Genes: MDE1 [YJR024C]
   Evidence: PMID 14506228
   Note: MetaNetX ID curated (PR #220)

4. 2,3-diketo-5-methylthio-1-phosphopentane degradation reaction, EC 1.13.11.54, 3.1.3.77
   5-(methylsulfanyl)-2,3-dioxopentyl phosphate + 3 H2O => 4-methylthio-2-oxobutanoate + formate + 6 H+ + phosphate  (cytoplasm)
   Genes: UTR4 [YEL038W] and ADI1 [YMR009W]
   Evidence: PMID 14506228

5. 2-keto-4-methylthiobutyrate transamination
   4-methylthio-2-oxobutanoate + L-glutamate => 2-oxoglutarate + L-methionine  (cytoplasm)
   Genes: BAT1 [YHR208W] or BAT2 [YJR148W] or ARO8 [YGL202W] or ARO9 [YHR137W]
   Evidence: PMID 14506228

6. 2-aminobutanoate:2-oxoglutarate aminotransferase, EC 2.6.1.42
   2-oxobutanoate + L-glutamate <=> 2-oxoglutarate + 2-aminobutanoate  (cytoplasm)
   Note: added after the Biolog update (PR #149); 2-aminobutanoate_N Source

7. methionine adenosyltransferase, EC 2.5.1.6
   ATP + H2O + L-methionine => diphosphate + phosphate + S-adenosyl-L-methionine  (cytoplasm)
   Genes: SAM2 [YDR502C] or SAM1 [YLR180W]
   Evidence: PMID 194884

8. diphthine synthase, EC 2.1.1.314
   2-(3-amino-3-carboxypropyl)-L-histidine + S-adenosyl-L-methionine => 2-[3-carboxy-3-(methylammonio)propyl]-L-histidine + H+ + S-adenosyl-L-homocysteine  (cytoplasm)
   Genes: DPH5 [YLR172C]
   Evidence: PMID 1508200

9. adenosylhomocysteinase, EC 3.3.1.1
   H2O + S-adenosyl-L-homocysteine => adenosine + L-homocysteine  (cytoplasm)
   Genes: SAH1 [YER043C]
   Evidence: PMID 15556636

10. homocysteine S-methyltransferase, EC 2.1.1.10
   L-homocysteine + S-adenosyl-L-methionine => H+ + L-methionine + S-adenosyl-L-homocysteine  (cytoplasm)
   Genes: MHT1 [YLL062C] or SAM4 [YPL273W]
   Evidence: PMID 11013242

11. N-Acyl-Aliphatic-L-Amino Acid Amidohydrolase, EC 3.5.1.14
   H2O + N(alpha)-acetyl-L-methionine <=> acetate + L-methionine  (cytoplasm)
   Note: added after the Biolog update (PR #149); N(alpha)-acetyl-L-methionine_S Source

12. methionine synthase, EC 2.1.1.14
   5-methyltetrahydrofolate + L-homocysteine => L-methionine + THF  (cytoplasm)
   Genes: MET6 [YER091C]
   Evidence: PMID 16083849
   Note: model.S(601,584) curated (PR #222)

13. Iron sulfur cluster assembly protein 2, mitochondrial (Iron sulfur cluster scaffold protein 2)
   S-sulfanyl-[L-cysteine desulfurase] + [disordered-form [Fe-S] cluster scaffold protein] => S-sulfanyl-[cysteine desulfurase]-[disordered-form scaffold protein] complex  (mitochondrion)
   Genes: ISU2 [YOR226C] or ISU1 [YPL135W]
   Note: added after new annotation (PR #142)

14. 3-Sulfino-L-alanine 4-carboxy-lyase, EC 3.13.1.-
   H2O + 3-sulfino-L-alanine => H+ + L-alanine + sulphite  (cytoplasm)
   Note: added after the Biolog update (PR #149); rhea:28278;3-sulfino-L-alanine_S Source | model.S(601,3735) curated (PR #222)

15. Amino-Acid N-Acetyltransferase
   CoA + H+ + N-acetyl-L-cysteine <=> acetyl-CoA + L-cysteine  (cytoplasm)
   Note: added after the Biolog update (PR #149); bigg:RE2223M;N-acetyl-L-cysteine_S Source

16. homoserine O-trans-acetylase, EC 2.3.1.31
   acetyl-CoA + L-homoserine => CoA + O-acetyl-L-homoserine  (cytoplasm)
   Genes: MET2 [YNL277W]
   Evidence: PMID 16232856

17. O-acetylhomoserine (thiol)-lyase, EC 2.5.1.47, 2.5.1.49
   hydrogen sulfide + O-acetyl-L-homoserine => acetate + L-homocysteine  (cytoplasm)
   Genes: MET17 [YLR303W]
   Evidence: PMID 15042590
   Note: model.S(601,655) curated (PR #222)

18. O-succinylhomoserine lyase (L-cysteine), EC 4.4.1.1
   L-cysteine + O-succinyl-L-homoserine <=> H+ + L-cystathionine + succinate  (cytoplasm)
   Genes: HSU1 [YLL058W] or YML082W or CYS3 [YAL012W]
   Evidence: PMID 8511969

19. cystathionine g-lyase, EC 4.4.1.1
   H2O + L-cystathionine => 2-oxobutanoate + ammonium + L-cysteine  (cytoplasm)
   Genes: CYS3 [YAL012W]
   Evidence: PMID 1577698

20. L-cysteate bisulfite-lyase (deaminating), EC 4.4.1.25
   H2O + L-cysteate => ammonium + H+ + pyruvate + sulphite  (cytoplasm)
   Note: added after the Biolog update (PR #149); rhea:13441;L-cysteate_S Source | model.S(601,3772) curated (PR #222)